Nucleotide metabolism - Chelonoidis abingdonii (Abingdon island giant tortoise)
KEGG pathway cabi01232
Organism: Chelonoidis abingdonii (Abingdon island giant tortoise) (Eukaryotes > Animals > Reptiles > Testudines)
Projected from a reference pathway through KEGG orthologs, so not all of it need apply to this organism.
Class: Pathway map

Deoxyribonucleotide biosynthesis, ADP/GDP/CDP/UDP => dATP/dGTP/dCTP/dUTP (module M00053, complete in this genome)
Step 1: ADP => dADP. dADP + Thioredoxin disulfide + H2O <=> Thioredoxin + ADP (R02017, EC 1.17.4.1). Catalysed by ribonucleoside-diphosphate reductase subunit M1: RRM1 (116817212); ribonucleoside-diphosphate reductase subunit M2: RRM2B (116819520), RRM2 (116824436).
Step 2: dADP <=> dATP. ATP + dADP <=> ADP + dATP (R01137, EC 2.7.4.6). Catalysed by nucleoside-diphosphate kinase: NME3 (116825488), 116827539, NME7 (116831153), NME4 (116836040), NME6 (116838330); adenylate/nucleoside-diphosphate kinase: AK9 (116815880).
Step 3: New starting compound: GDP => dGDP. dGDP + Thioredoxin disulfide + H2O <=> GDP + Thioredoxin (R02019, EC 1.17.4.1). Catalysed by ribonucleoside-diphosphate reductase subunit M1: RRM1; ribonucleoside-diphosphate reductase subunit M2: RRM2B, RRM2.
Step 4: dGDP <=> dGTP. ATP + dGDP <=> ADP + dGTP (R01857, EC 2.7.4.6). Catalysed by nucleoside-diphosphate kinase: NME3, 116827539, NME7, NME4, NME6; adenylate/nucleoside-diphosphate kinase: AK9.
Step 5: New starting compound: CDP => dCDP. dCDP + Thioredoxin disulfide + H2O <=> Thioredoxin + CDP (R02024, EC 1.17.4.1). Catalysed by ribonucleoside-diphosphate reductase subunit M1: RRM1; ribonucleoside-diphosphate reductase subunit M2: RRM2B, RRM2.
Step 6: dCDP <=> dCTP. ATP + dCDP <=> ADP + dCTP (R02326, EC 2.7.4.6). Catalysed by nucleoside-diphosphate kinase: NME3, 116827539, NME7, NME4, NME6; adenylate/nucleoside-diphosphate kinase: AK9.
Step 7: New starting compound: UDP <=> dUDP. dUDP + Thioredoxin disulfide + H2O <=> Thioredoxin + UDP (R02018, EC 1.17.4.1). Catalysed by ribonucleoside-diphosphate reductase subunit M1: RRM1; ribonucleoside-diphosphate reductase subunit M2: RRM2B, RRM2.
Step 8: dUDP <=> dUTP. ATP + dUDP <=> ADP + dUTP (R02331, EC 2.7.4.6). Catalysed by nucleoside-diphosphate kinase: NME3, 116827539, NME7, NME4, NME6; adenylate/nucleoside-diphosphate kinase: AK9.

Adenine ribonucleotide degradation, AMP => Urate (module M00958, complete in this genome)
Step 1: AMP => IMP. AMP + H2O <=> IMP + Ammonia (R00181, EC 3.5.4.6). Catalysed by AMP deaminase: AMPD1 (116816929), AMPD3 (116829354), AMPD2 (116836184).
Step 2: IMP => Inosine. IMP + H2O <=> Inosine + Orthophosphate (R01126, EC 3.1.3.5). Catalysed by 5'-nucleotidase: NT5M (116814801), 116819160, NT5C1B (116827674), NT5C2 (116828095), NT5C1A (116830274), 116830710, NT5C (116832284), 116833336; 5'-nucleotidase: NT5E (116839373).
Step 3: From the substrate of step 1: AMP => Adenosine. AMP + H2O <=> Adenosine + Orthophosphate (R00183, EC 3.1.3.5). Catalysed by 5'-nucleotidase: NT5M, 116819160, NT5C1B, NT5C2, NT5C1A, 116830710, NT5C, 116833336; 5'-nucleotidase: NT5E.
Step 4: Adenosine => Inosine. Adenosine + H2O <=> Inosine + Ammonia (R01560, EC 3.5.4.4). Catalysed by adenosine deaminase: 116817381; purine-nucleoside/S-methyl-5'-thioadenosine phosphorylase / adenosine deaminase: LACC1 (116825621); adenosine deaminase CECR1: ADA2 (116834359).
Step 5: Inosine <=> Hypoxanthine. Inosine + Orthophosphate <=> Hypoxanthine + alpha-D-Ribose 1-phosphate (R01863, EC 2.4.2.1). Catalysed by purine-nucleoside phosphorylase: PNP (116816451); purine-nucleoside/S-methyl-5'-thioadenosine phosphorylase / adenosine deaminase: LACC1.
Step 6: Hypoxanthine => Xanthine. Hypoxanthine + NAD+ + H2O <=> Xanthine + NADH + H+ (R01768, EC 1.17.1.4). Catalysed by xanthine dehydrogenase/oxidase: XDH (116835408). Alternatively: Hypoxanthine + Oxygen + H2O <=> Xanthine + Hydrogen peroxide (R01769, EC 1.17.3.2). Catalysed by xanthine dehydrogenase/oxidase: XDH.
Step 7: Xanthine => Urate. Xanthine + NAD+ + H2O <=> Urate + NADH + H+ (R02103, EC 1.17.1.4). Catalysed by xanthine dehydrogenase/oxidase: XDH. Alternatively: Xanthine + H2O + Oxygen <=> Urate + Hydrogen peroxide (R02107, EC 1.17.3.2). Catalysed by xanthine dehydrogenase/oxidase: XDH.

Pyrimidine deoxyribonucleotide biosynthesis, UDP => dTTP (module M00938, complete in this genome)
Step 1: UDP <=> dUDP. Reaction R02018 (RRM1, RRM2B, RRM2), as in step 7 of module M00053.
Step 2: dUDP <=> dUTP. Reaction R02331 (NME3, 116827539, NME7, NME4, NME6, AK9), as in step 8 of module M00053.
Step 3: dUTP => dUMP. dUTP + H2O <=> dUMP + Diphosphate (R02100, EC 3.6.1.23). Catalysed by dUTP diphosphatase: DUT (116814928).
Step 4: dUMP => dTMP. dUMP + 5,10-Methylenetetrahydrofolate <=> Dihydrofolate + dTMP (R02101, EC 2.1.1.45). Catalysed by thymidylate synthase: TYMS (116831986).
Step 5: dTMP => dTDP. ATP + dTMP <=> ADP + dTDP (R02094, EC 2.7.4.9). Catalysed by dTMP kinase: DTYMK (116834097).
Step 6: dTDP <=> dTTP. ATP + dTDP <=> ADP + dTTP (R02093, EC 2.7.4.6). Catalysed by nucleoside-diphosphate kinase: NME3, 116827539, NME7, NME4, NME6; adenylate/nucleoside-diphosphate kinase: AK9.

Adenine ribonucleotide biosynthesis, IMP => ADP,ATP (module M00049, complete in this genome)
Step 1: IMP => N6-(1,2-Dicarboxyethyl)-AMP. GTP + IMP + L-Aspartate <=> GDP + Orthophosphate + N6-(1,2-Dicarboxyethyl)-AMP (R01135, EC 6.3.4.4). Catalysed by adenylosuccinate synthase: ADSS1 (116832171), 116835998, ADSS2 (116837016).
Step 2: N6-(1,2-Dicarboxyethyl)-AMP => AMP. N6-(1,2-Dicarboxyethyl)-AMP <=> Fumarate + AMP (R01083, EC 4.3.2.2). Catalysed by adenylosuccinate lyase: ADSL (116829169).
Step 3: AMP <=> ADP. ATP + AMP <=> 2 ADP (R00127, EC 2.7.4.3). Catalysed by adenylate kinase: AK7 (116818537), AK8 (116824133), AK4 (116824380), 116824822, AK2 (116829122), 116833009, AK1 (116835120), AK5 (116837788); adenylate kinase: AK6 (116818576); adenylate/nucleoside-diphosphate kinase: AK9. Alternatively: Nucleoside triphosphate + AMP <=> NDP + ADP (R00333, EC 2.7.4.10). Catalysed by nucleoside-triphosphate--adenylate kinase: AK3 (116823359).
Step 4: ADP <=> ATP. ATP + NDP <=> ADP + Nucleoside triphosphate (R00331, EC 2.7.4.6). Catalysed by nucleoside-diphosphate kinase: NME3, 116827539, NME7, NME4, NME6; adenylate/nucleoside-diphosphate kinase: AK9.

Guanine ribonucleotide biosynthesis, IMP => GDP,GTP (module M00050, complete in this genome)
Step 1: IMP => Xanthosine 5'-phosphate. IMP + NAD+ + H2O <=> Xanthosine 5'-phosphate + NADH + H+ (R01130, EC 1.1.1.205). Catalysed by IMP dehydrogenase: IMPDH2 (116825634), IMPDH1 (116826786).
Step 2: Xanthosine 5'-phosphate => GMP. ATP + Xanthosine 5'-phosphate + Ammonia <=> AMP + Diphosphate + GMP (R01230, EC 6.3.5.2). Catalysed by GMP synthase (glutamine-hydrolysing): GMPS (116828881). Alternatively: ATP + Xanthosine 5'-phosphate + L-Glutamine + H2O <=> AMP + Diphosphate + GMP + L-Glutamate (R01231, EC 6.3.5.2). Catalysed by GMP synthase (glutamine-hydrolysing): GMPS.
Step 3: GMP <=> GDP. ATP + GMP <=> ADP + GDP (R00332, EC 2.7.4.8). Catalysed by guanylate kinase: GUK1 (116838329).
Step 4: GDP <=> GTP. ATP + GDP <=> ADP + GTP (R00330, EC 2.7.4.6). Catalysed by nucleoside-diphosphate kinase: NME3, 116827539, NME7, NME4, NME6; adenylate/nucleoside-diphosphate kinase: AK9.

Pyrimidine ribonucleotide biosynthesis, UMP => UDP/UTP,CDP/CTP (module M00052, complete in this genome)
Step 1: UMP <=> UDP. ATP + UMP <=> ADP + UDP (R00158, EC 2.7.4.14). Catalysed by UMP-CMP kinase: CMPK1 (116839239); UMP-CMP kinase 2, mitochondrial: CMPK2 (116817585).
Step 2: UDP <=> UTP. ATP + UDP <=> ADP + UTP (R00156, EC 2.7.4.6). Catalysed by nucleoside-diphosphate kinase: NME3, 116827539, NME7, NME4, NME6; adenylate/nucleoside-diphosphate kinase: AK9.
Step 3: UTP => CTP. ATP + UTP + Ammonia <=> ADP + Orthophosphate + CTP (R00571, EC 6.3.4.2). Catalysed by CTP synthase: CTPS1 (116815576), CTPS2 (116821255). Alternatively: ATP + UTP + L-Glutamine + H2O <=> ADP + Orthophosphate + CTP + L-Glutamate (R00573, EC 6.3.4.2). Catalysed by CTP synthase: CTPS1, CTPS2.
Step 4: CTP <=> CDP. ATP + CDP <=> ADP + CTP (R00570, EC 2.7.4.6). Catalysed by nucleoside-diphosphate kinase: NME3, 116827539, NME7, NME4, NME6; adenylate/nucleoside-diphosphate kinase: AK9.

Guanine ribonucleotide degradation, GMP => Urate (module M00959, complete in this genome)
Step 1: GMP => Guanosine. GMP + H2O <=> Guanosine + Orthophosphate (R01227, EC 3.1.3.5). Catalysed by 5'-nucleotidase: NT5M, 116819160, NT5C1B, NT5C2, NT5C1A, 116830710, NT5C, 116833336; 5'-nucleotidase: NT5E.
Step 2: Guanosine <=> Guanine. Guanosine + Orthophosphate <=> Guanine + alpha-D-Ribose 1-phosphate (R02147, EC 2.4.2.1). Catalysed by purine-nucleoside phosphorylase: PNP; purine-nucleoside/S-methyl-5'-thioadenosine phosphorylase / adenosine deaminase: LACC1.
Step 3: Guanine => Xanthine. Guanine + H2O <=> Xanthine + Ammonia (R01676, EC 3.5.4.3). Catalysed by guanine deaminase: GDA (116835360).
Step 4: Xanthine => Urate. Reaction R02103 (XDH), as in step 7 of module M00958. Alternatively: Reaction R02107 (XDH), as in step 7 of module M00958.

Further reactions
ADP => AMP. ADP + H2O <=> AMP + Orthophosphate (R00122, EC 3.6.1.5). Catalysed by apyrase: ENTPD1 (116817690), ENTPD3 (116827004), 116838103, 116838107, ENTPD8 (116838108).
Adenine <=> AMP. AMP + Diphosphate <=> Adenine + 5-Phospho-alpha-D-ribose 1-diphosphate (R00190, EC 2.4.2.7). Catalysed by adenine phosphoribosyltransferase: APRT (116815676).
Hypoxanthine => IMP. IMP + Diphosphate <=> Hypoxanthine + 5-Phospho-alpha-D-ribose 1-diphosphate (R01132, EC 2.4.2.8). Catalysed by hypoxanthine phosphoribosyltransferase: HPRT1 (116820572).
GDP => GMP. GDP + H2O <=> GMP + Orthophosphate (R00328, EC 3.6.1.5, 3.6.1.6). Catalysed by apyrase: ENTPD1, ENTPD3, 116838103, 116838107, ENTPD8; ectonucleoside triphosphate diphosphohydrolase 5/6: ENTPD6 (116819108), ENTPD5 (116837504); soluble calcium-activated nucleotidase 1: CANT1 (116835884); ectonucleoside triphosphate diphosphohydrolase 4: ENTPD4 (116826015).
GMP => IMP. IMP + Ammonia + NADP+ <=> GMP + NADPH + H+ (R01134, EC 1.7.1.7). Catalysed by GMP reductase: GMPR (116825308), GMPR2 (116839051).
Deoxyguanosine => dGMP. ATP + Deoxyguanosine <=> ADP + dGMP (R01967, EC 2.7.1.113). Catalysed by deoxycitidine/deoxyadenosine/deoxyguanosine kinase: DCK (116817716); deoxyguanosine kinase: DGUOK (116821203).
dGMP => Deoxyguanosine. dGMP + H2O <=> Deoxyguanosine + Orthophosphate (R01968, EC 3.1.3.5, 3.1.3.89). Catalysed by 5'-nucleotidase: NT5M, 116819160, NT5C1B, NT5C2, NT5C1A, 116830710, NT5C, 116833336; 5'-deoxynucleotidase: HDDC2 (116832574); 5'-nucleotidase: NT5E.
Deoxyguanosine <=> Guanine. Deoxyguanosine + Orthophosphate <=> Guanine + 2-Deoxy-D-ribose 1-phosphate (R01969, EC 2.4.2.1). Catalysed by purine-nucleoside phosphorylase: PNP.
Guanine => GMP. GMP + Diphosphate <=> Guanine + 5-Phospho-alpha-D-ribose 1-diphosphate (R01229, EC 2.4.2.8). Catalysed by hypoxanthine phosphoribosyltransferase: HPRT1.
dGMP <=> dGDP. ATP + dGMP <=> ADP + dGDP (R02090, EC 2.7.4.8). Catalysed by guanylate kinase: GUK1.
CDP => CMP. CDP + H2O <=> CMP + Orthophosphate (R00514, EC 3.6.1.5). Catalysed by apyrase: ENTPD1, ENTPD3, 116838103, 116838107, ENTPD8.
UMP => Uridine. UMP + H2O <=> Uridine + Orthophosphate (R00963, EC 3.1.3.5). Catalysed by 5'-nucleotidase: NT5M, 116819160, NT5C1B, NT5C2, NT5C1A, 116830710, NT5C, 116833336; 5'-nucleotidase: NT5E.
Uridine => UMP. ATP + Uridine <=> ADP + UMP (R00964, EC 2.7.1.48). Catalysed by uridine kinase: UCKL1 (116816875), 116821807, UCK1 (116835236), UCK2 (116839898).
Uridine => UMP. GTP + Uridine <=> GDP + UMP (R00968, EC 2.7.1.48). Catalysed by uridine kinase: UCKL1, 116821807, UCK1, UCK2.
Uridine <=> Uracil. Uridine + Orthophosphate <=> Uracil + alpha-D-Ribose 1-phosphate (R01876, EC 2.4.2.3). Catalysed by uridine phosphorylase: UPP2 (116823854), UPP1 (116834608).
CMP => Cytidine. CMP + H2O <=> Cytidine + Orthophosphate (R00511, EC 3.1.3.5, 3.1.3.91). Catalysed by 5'-nucleotidase: NT5M, 116819160, NT5C1B, NT5C2, NT5C1A, 116830710, NT5C, 116833336; 5'-nucleotidase: NT5E; 7-methylguanosine nucleotidase: NT5C3A (116823904), NT5C3B (116829908).
Cytidine => CMP. ATP + Cytidine <=> ADP + CMP (R00513, EC 2.7.1.48). Catalysed by uridine kinase: UCKL1, 116821807, UCK1, UCK2.
CMP <=> CDP. ATP + CMP <=> ADP + CDP (R00512, EC 2.7.4.14). Catalysed by UMP-CMP kinase: CMPK1; UMP-CMP kinase 2, mitochondrial: CMPK2.
Cytidine => CMP. GTP + Cytidine <=> GDP + CMP (R00517, EC 2.7.1.48). Catalysed by uridine kinase: UCKL1, 116821807, UCK1, UCK2.
Cytidine => Uridine. Cytidine + H2O <=> Uridine + Ammonia (R01878, EC 3.5.4.5). Catalysed by cytidine deaminase: CDA (116824359).
dCTP => dCMP. dCTP + H2O <=> dCMP + Diphosphate (R01668, EC 3.6.1.12). Catalysed by dCTP diphosphatase: DCTPP1 (116840192).
dCMP => dUMP. dCMP + H2O <=> dUMP + Ammonia (R01663, EC 3.5.4.12). Catalysed by dCMP deaminase: DCTD (116825256).
dUMP => dUDP. ATP + dUMP <=> ADP + dUDP (R02098, EC 2.7.4.9). Catalysed by dTMP kinase: DTYMK.
dUMP => Deoxyuridine. dUMP + H2O <=> Deoxyuridine + Orthophosphate (R02102, EC 3.1.3.5, 3.1.3.89). Catalysed by 5'-nucleotidase: NT5M, 116819160, NT5C1B, NT5C2, NT5C1A, 116830710, NT5C, 116833336; 5'-deoxynucleotidase: HDDC2; 5'-nucleotidase: NT5E.
Deoxyuridine => dUMP. ATP + Deoxyuridine <=> ADP + dUMP (R02099, EC 2.7.1.21). Catalysed by thymidine kinase: TK1 (116835896), TK2 (116838504).
dCMP => Deoxycytidine. dCMP + H2O <=> Deoxycytidine + Orthophosphate (R01664, EC 3.1.3.5, 3.1.3.89). Catalysed by 5'-nucleotidase: NT5M, 116819160, NT5C1B, NT5C2, NT5C1A, 116830710, NT5C, 116833336; 5'-deoxynucleotidase: HDDC2; 5'-nucleotidase: NT5E.
Deoxycytidine => dCMP. ATP + Deoxycytidine <=> ADP + dCMP (R01666, EC 2.7.1.74). Catalysed by deoxycitidine/deoxyadenosine/deoxyguanosine kinase: DCK.
dCMP <=> dCDP. ATP + dCMP <=> ADP + dCDP (R01665, EC 2.7.4.14). Catalysed by UMP-CMP kinase: CMPK1; UMP-CMP kinase 2, mitochondrial: CMPK2.
Deoxycytidine => Deoxyuridine. Deoxycytidine + H2O <=> Deoxyuridine + Ammonia (R02485, EC 3.5.4.5). Catalysed by cytidine deaminase: CDA.
dTMP => Thymidine. dTMP + H2O <=> Thymidine + Orthophosphate (R01569, EC 3.1.3.5, 3.1.3.89). Catalysed by 5'-nucleotidase: NT5M, 116819160, NT5C1B, NT5C2, NT5C1A, 116830710, NT5C, 116833336; 5'-deoxynucleotidase: HDDC2; 5'-nucleotidase: NT5E.
Thymidine => dTMP. ATP + Thymidine <=> ADP + dTMP (R01567, EC 2.7.1.21). Catalysed by thymidine kinase: TK1, TK2.
Thymidine <=> Thymine. Thymidine + Orthophosphate <=> Thymine + 2-Deoxy-D-ribose 1-phosphate (R01570, EC 2.4.2.4). Catalysed by thymidine phosphorylase: TYMP (116825764).
dTDP => dTMP. dTDP + H2O <=> dTMP + Orthophosphate (R02092, EC 3.6.1.5). Catalysed by apyrase: ENTPD1, ENTPD3, 116838103, 116838107, ENTPD8.
dTTP => dTDP. dTTP + H2O <=> dTDP + Orthophosphate (R02095, EC 3.6.1.5). Catalysed by apyrase: ENTPD1, ENTPD3, 116838103, 116838107, ENTPD8.
dTTP => dTMP. dTTP + H2O <=> dTMP + Diphosphate (R11323, EC 3.6.1.9, 3.6.1.-). Catalysed by ectonucleotide pyrophosphatase/phosphodiesterase family member 1/3: ENPP1 (116836827), ENPP3 (116836828); putative bifunctional nucleoside triphosphate pyrophosphatase / methyltransferase: ASMTL (116829736).
Adenosine <=> AMP. ATP + Adenosine <=> ADP + AMP (R00185, EC 2.7.1.20). Catalysed by adenosine kinase: ADK (116819535).
Adenosine <=> Adenine. Adenosine + Orthophosphate <=> Adenine + alpha-D-Ribose 1-phosphate (R01561, EC 2.4.2.1). Catalysed by purine-nucleoside phosphorylase: PNP; purine-nucleoside/S-methyl-5'-thioadenosine phosphorylase / adenosine deaminase: LACC1.
Xanthine => Xanthosine 5'-phosphate. Xanthosine 5'-phosphate + Diphosphate <=> Xanthine + 5-Phospho-alpha-D-ribose 1-diphosphate (R02142, EC 2.4.2.8). Catalysed by hypoxanthine phosphoribosyltransferase: HPRT1.
Xanthosine 5'-phosphate => Xanthosine. Xanthosine 5'-phosphate + H2O <=> Xanthosine + Orthophosphate (R02719, EC 3.1.3.5). Catalysed by 5'-nucleotidase: NT5M, 116819160, NT5C1B, NT5C2, NT5C1A, 116830710, NT5C, 116833336; 5'-nucleotidase: NT5E.
Xanthosine <=> Xanthine. Xanthosine + Orthophosphate <=> Xanthine + alpha-D-Ribose 1-phosphate (R02297, EC 2.4.2.1). Catalysed by purine-nucleoside phosphorylase: PNP.
ATP => ADP. ATP + H2O <=> ADP + Orthophosphate (R00086, EC 3.6.1.15, 3.6.1.5, 3.6.1.-). Catalysed by adenosinetriphosphatase: ENTPD2 (116824679); apyrase: ENTPD1, ENTPD3, 116838103, 116838107, ENTPD8; nucleoside-triphosphatase: NTPCR (116831018).
ATP => AMP. ATP + H2O <=> AMP + Diphosphate (R00087, EC 3.6.1.9). Catalysed by ectonucleotide pyrophosphatase/phosphodiesterase family member 1/3: ENPP1, ENPP3.
GTP => GDP. GTP + H2O <=> GDP + Orthophosphate (R00335, EC 3.6.1.5). Catalysed by apyrase: ENTPD1, ENTPD3, 116838103, 116838107, ENTPD8.
GTP => GMP. GTP + H2O <=> GMP + Diphosphate (R00426, EC 3.6.1.9). Catalysed by ectonucleotide pyrophosphatase/phosphodiesterase family member 1/3: ENPP1, ENPP3.
UTP => UDP. UTP + H2O <=> UDP + Orthophosphate (R00159, EC 3.6.1.5). Catalysed by apyrase: ENTPD1, ENTPD3, 116838103, 116838107, ENTPD8.
UTP => UMP. UTP + H2O <=> UMP + Diphosphate (R00662, EC 3.6.1.9, 3.6.1.-). Catalysed by ectonucleotide pyrophosphatase/phosphodiesterase family member 1/3: ENPP1, ENPP3; putative bifunctional nucleoside triphosphate pyrophosphatase / methyltransferase: ASMTL.
CTP => CMP. CTP + H2O <=> CMP + Diphosphate (R00515, EC 3.6.1.9, 3.6.1.-). Catalysed by ectonucleotide pyrophosphatase/phosphodiesterase family member 1/3: ENPP1, ENPP3; putative bifunctional nucleoside triphosphate pyrophosphatase / methyltransferase: ASMTL.
CTP => CDP. CTP + H2O <=> CDP + Orthophosphate (R00569, EC 3.6.1.5). Catalysed by apyrase: ENTPD1, ENTPD3, 116838103, 116838107, ENTPD8.
XTP => Xanthosine 5'-phosphate. XTP + H2O <=> Xanthosine 5'-phosphate + Diphosphate (R02720, EC 3.6.1.66). Catalysed by XTP/dITP diphosphohydrolase: ITPA (116815112).
dIDP <=> dITP. ATP + dIDP <=> ADP + dITP (R03530, EC 2.7.4.6). Catalysed by nucleoside-diphosphate kinase: NME3, 116827539, NME7, NME4, NME6; adenylate/nucleoside-diphosphate kinase: AK9.
dITP => 2'-Deoxyinosine 5'-phosphate. dITP + H2O <=> 2'-Deoxyinosine 5'-phosphate + Diphosphate (R03531, EC 3.6.1.66). Catalysed by XTP/dITP diphosphohydrolase: ITPA.
2'-Deoxyinosine 5'-phosphate => Deoxyinosine. 2'-Deoxyinosine 5'-phosphate + H2O <=> Deoxyinosine + Orthophosphate (R12958, EC 3.1.3.5, 3.1.3.89). Catalysed by 5'-nucleotidase: NT5M, 116819160, NT5C1B, NT5C2, NT5C1A, 116830710, NT5C, 116833336; 5'-deoxynucleotidase: HDDC2; 5'-nucleotidase: NT5E.
Deoxyinosine <=> Hypoxanthine. Deoxyinosine + Orthophosphate <=> Hypoxanthine + 2-Deoxy-D-ribose 1-phosphate (R02748, EC 2.4.2.1). Catalysed by purine-nucleoside phosphorylase: PNP.
dIDP => 2'-Deoxyinosine 5'-phosphate. dIDP + H2O <=> 2'-Deoxyinosine 5'-phosphate + Orthophosphate (R10235, EC 3.6.1.64). Catalysed by U8 snoRNA-decapping enzyme: NUDT16 (116833504).
ITP => IDP. ITP + H2O <=> IDP + Orthophosphate (R00719, EC 3.6.1.5). Catalysed by apyrase: ENTPD1, ENTPD3, 116838103, 116838107, ENTPD8.
IDP <=> ITP. ATP + IDP <=> ADP + ITP (R00722, EC 2.7.4.6). Catalysed by nucleoside-diphosphate kinase: NME3, 116827539, NME7, NME4, NME6; adenylate/nucleoside-diphosphate kinase: AK9.
IDP => IMP. IDP + H2O <=> IMP + Orthophosphate (R00961, EC 3.6.1.5, 3.6.1.6, 3.6.1.64). Catalysed by apyrase: ENTPD1, ENTPD3, 116838103, 116838107, ENTPD8; ectonucleoside triphosphate diphosphohydrolase 5/6: ENTPD6, ENTPD5; soluble calcium-activated nucleotidase 1: CANT1; ectonucleoside triphosphate diphosphohydrolase 4: ENTPD4; U8 snoRNA-decapping enzyme: NUDT16.
dAMP <=> dADP. ATP + dAMP <=> ADP + dADP (R01547, EC 2.7.4.3). Catalysed by adenylate kinase: AK7, AK8, AK4, 116824822, AK2, 116833009, AK1, AK5; adenylate kinase: AK6; adenylate/nucleoside-diphosphate kinase: AK9.
dAMP => Deoxyadenosine. dAMP + H2O <=> Deoxyadenosine + Orthophosphate (R02088, EC 3.1.3.5, 3.1.3.89). Catalysed by 5'-nucleotidase: NT5M, 116819160, NT5C1B, NT5C2, NT5C1A, 116830710, NT5C, 116833336; 5'-deoxynucleotidase: HDDC2; 5'-nucleotidase: NT5E.
Deoxyadenosine => dAMP. ATP + Deoxyadenosine <=> ADP + dAMP (R02089, EC 2.7.1.76). Catalysed by deoxycitidine/deoxyadenosine/deoxyguanosine kinase: DCK.
Deoxyadenosine => Deoxyinosine. Deoxyadenosine + H2O <=> Deoxyinosine + Ammonia (R02556, EC 3.5.4.4). Catalysed by adenosine deaminase: 116817381; adenosine deaminase CECR1: ADA2.
Deoxyadenosine <=> Adenine. Deoxyadenosine + Orthophosphate <=> Adenine + 2-Deoxy-D-ribose 1-phosphate (R02557, EC 2.4.2.1). Catalysed by purine-nucleoside phosphorylase: PNP.

Modules complete in this genome
Adenine ribonucleotide biosynthesis, IMP => ADP,ATP (M00049)
Guanine ribonucleotide biosynthesis, IMP => GDP,GTP (M00050)
Pyrimidine ribonucleotide biosynthesis, UMP => UDP/UTP,CDP/CTP (M00052)
Deoxyribonucleotide biosynthesis, ADP/GDP/CDP/UDP => dATP/dGTP/dCTP/dUTP (M00053)
Pyrimidine deoxyribonucleotide biosynthesis, UDP => dTTP (M00938)
Guanine ribonucleotide degradation, GMP => Urate (M00959)
Adenine ribonucleotide degradation, AMP => Urate (M00958)
